Path2Models BMID000000141853: Reactions with no subsystem (part 6 of 6)
Organism: Salmonella enterica subsp. enterica serovar Typhimurium str. T000240
889 reactions and 585 genes.

reaction | equation | compartment | EC | gene rule | PMID
MNXR19851_i | D-alanine zwitterion + a N-acetylglucosamine--N-acetylmuramyl-(tetrapeptide) pyrophosphoryl-undecaprenol ⇌ a lipid II + H2O | intracellular | 3.4.16.4 | MetaCyc_GH9O_1039_MONOMER or MetaCyc_GH9O_4106_MONOMER | -
MNXR35070_i | D-alanine zwitterion + UDP-N-acetylmuramoyl-L-alanyl-γ-D-glutamyl-L-lysyl-D-alanine ⇌ UDP-N-acetylmuramoyl-L-alanyl-gamma-D-glutamyl-L-lysyl-D-alanyl-D-alanine(3-) + H2O | intracellular | 3.4.17.14 | MetaCyc_GH9O_1039_MONOMER or MetaCyc_GH9O_4106_MONOMER | -
MNXR26369_i | H(+) + UDP-N-acetylmuramoyl-L-alanyl-gamma-D-glutamyl-L-lysyl-D-alanyl-D-alanine(3-) + ADP + phosphate ⇌ ATP + D-alanyl-D-alanine + UDP-N-acetylmuramoyl-L-alanyl-D-gamma-glutamyl-L-lysine(3-) | intracellular | 6.3.2.10 | MetaCyc_GH9O_157_MONOMER | -
MNXR21182_i | 4 H2O + 2 a peptidoglycan dimer (mycobacteria) ⇌ H(+) + a peptidoglycan with D,D cross-links (mycobacteria) + 4 D-alanine zwitterion + ω, mono-trans,octa-cis-decaprenyl diphosphate | intracellular | - | - | -
MNXR21372_i | H(+) + ω, mono-trans,octa-cis-decaprenyl diphosphate + a peptidoglycan dimer (mycobacteria) ⇌ 2 N-acetylglucosamine--N-acetylmuramyl-(pentapeptide) pyrophosphoryl-decaprenol | intracellular | 2.4.1.- | - | -
MNXR21181_i | 4 H2O + 2 a peptidoglycan dimer (mycobacteria) ⇌ H(+) + a peptidoglycan with L,D cross-links (mycobacteria) + 4 D-alanine zwitterion + ω, mono-trans,octa-cis-decaprenyl diphosphate | intracellular | - | - | -
MNXR26737_i | H2O + L-alanyl-gamma-D-glutamyl-meso-diaminopimelate-D-alanine ⇌ L-alanyl-gamma-D-glutamyl-meso-diaminopimelate + D-alanine zwitterion | intracellular | 3.4.17.13 | MetaCyc_GH9O_1417_MONOMER | -
MNXR26670_i | L-alanyl-D-glutamate + meso-2,6-diaminopimelic acid dizwitterion ⇌ L-alanyl-gamma-D-glutamyl-meso-diaminopimelate + H2O | intracellular | - | MetaCyc_GH9O_1576_MONOMER | -
MNXR63920_i | H(+) + a peptidoglycan dimer (meso-diaminopimelate containing) + Undecaprenyl diphosphate ⇌ 2 N-acetylmuramoyl-L-alanyl-D-glutamyl-meso-2,6-diaminopimelyl-D-alanyl-D-alanine-diphosphoundecaprenyl-N-acetylglucosamine | intracellular | 2.4.1.129 | MetaCyc_GH9O_4134_MONOMER | -
MNXR61525_i | undecaprenyldiphosphonato-N-acetyl-(N-acetylglucosaminyl)muramoyl-L-alanyl-gamma-D-glutamyl-L-lysyl-D-alanyl-D-alanine + peptidoglycan ⇌ peptidoglycan + Undecaprenyl diphosphate | intracellular | 2.4.1.129 | MetaCyc_GH9O_4335_MONOMER | -
MNXR61879_i | H(+) + CoA + N(2)-(3-carboxylatopropionyl)-L-arginine(1-) ⇌ L-argininium(1+) + succinyl-CoA | intracellular | 2.3.1.109 | MetaCyc_GH9O_2036_MONOMER | -
MNXR64188_i | H(+) + CoA + succinate(2-) + GTP ⇌ GDP(2-) + phosphate + succinyl-CoA | intracellular | 6.2.1.4 | MetaCyc_GH9O_2790_MONOMER or MetaCyc_GH9O_2791_MONOMER | -
MNXR61980_i | CoA + O-succinyl-L-homoserinate(1-) ⇌ L-homoserine zwitterion + succinyl-CoA | intracellular | 2.3.1.46 | MetaCyc_GH9O_5164_MONOMER | -
MNXR63343_i | H(+) + N(2)-succinyl-L-ornithinate(1-) + CoA ⇌ L-ornithinium(1+) + succinyl-CoA | intracellular | 2.3.1.109 | MetaCyc_GH9O_2036_MONOMER | -
MNXR64196_i | H2O + (S)-2,3,4,5-tetrahydrodipicolinate(2-) + succinyl-CoA ⇌ CoA + L-2-succinylamino-6-oxoheptanedioate(3-) | intracellular | 2.3.1.117 | MetaCyc_GH9O_271_MONOMER | -
MNXR55552_i | H(+) + guanosine 3',5'-bis(diphosphate) + AMP ⇌ ATP + GDP(2-) | intracellular | 2.7.6.5 | MetaCyc_GH9O_3668_MONOMER or MetaCyc_GH9O_4632_MONOMER | -
MNXR63988_i | H2O + dGDP + an oxidized NrdH glutaredoxin-like protein ⇌ GDP(2-) + a reduced NrdH glutaredoxin-like protein | intracellular | 1.17.4.- | - | -
MNXR63987_i | H2O + dADP + an oxidized NrdH glutaredoxin-like protein ⇌ ADP + a reduced NrdH glutaredoxin-like protein | intracellular | 1.17.4.- | - | -
MNXR62119_i | CDP + an oxidized NrdH glutaredoxin-like protein ⇌ H2O + dCDP + a reduced NrdH glutaredoxin-like protein | intracellular | 1.17.4.- | - | -
MNXR63986_i | UDP + a reduced NrdH glutaredoxin-like protein ⇌ H2O + dUDP + an oxidized NrdH glutaredoxin-like protein | intracellular | 1.17.4.- | - | -
MNXR55661_i: Itaconate:CoA ligase (GDP-forming) | H(+) + CoA + itaconate(2-) + GTP ⇌ itaconyl-CoA(5-) + GDP(2-) + phosphate | intracellular | 6.2.1.4 | MetaCyc_GH9O_2790_MONOMER or MetaCyc_GH9O_2791_MONOMER | -
MNXR22800_i | 2 a biotinylated [BCCP monomer] ⇌ a biotinylated [BCCP dimer] | intracellular | - | - | -
MNXR61965_i | keto-D-fructuronate ⇌ D-glucuronate | intracellular | 5.3.1.12 | MetaCyc_GH9O_3907_MONOMER | -
MNXR55961_i: ATP:3'-dephospho-CoA 5-triphosphoribosyltransferase | adenine + 2'-(5''-triphosphoribosyl)-3'-dephospho-CoA ⇌ ATP + 3'-dephospho-CoA(2-) | intracellular | 2.7.8.25 | MetaCyc_GH9O_2934_MONOMER | -
MNXR24137_i | uracil + an AP(apurinic or apyrimidinic) site created by glycosylic bond cleavage ⇌ a DNA with uracil | intracellular | 3.2.2.27 | MetaCyc_GH9O_327_MONOMER | -
MNXR62752_i | a [lipoyl-carrier protein] N6-lipoyl-L-lysine + glycine cleavage system lipoyl carrier ⇌ a [glycine-cleavage complex H protein] N6-lipoyl-L-lysine + lipoylprotein | intracellular | 2.3.1.200 | - | -
MNXR20243_i | O-phosphonato-L-homoserine(2-) + L-cysteine zwitterion ⇌ L-cystathionine dizwitterion + phosphate | intracellular | 2.5.1.- | MetaCyc_GH9O_5071_MONOMER | -
MNXR57496_i | H(+) + ascorbate + L-dehydroascorbate ⇌ 2 Ascorbate radical | intracellular | 1.11.1.11 | - | -
MNXR56782_i | 2 H2O + 2 Ascorbate radical ⇌ 2 H(+) + 2 ascorbate + hydrogen peroxide | intracellular | 1.11.1.11 | - | -
MNXR22154_i | H(+) + 2 ascorbate + hydrogen peroxide ⇌ ascorbate + 2 H2O + L-dehydroascorbate | intracellular | 1.11.1.11 | - | -
MNXR22392_i | H(+) + H2O + L-dehydroascorbate ⇌ dehydroascorbate (bicyclic form) | intracellular | - | - | -
MNXR22397_i | 3 H(+) + cyclic-2,3-O-oxalyl-L-threonate ⇌ dehydroascorbate (bicyclic form) | intracellular | - | - | -
MNXR22393_i | 3 H(+) + L-threonate + oxalate(2-) ⇌ hydrogen peroxide + dehydroascorbate (bicyclic form) | intracellular | - | - | -
MNXR22391_i | H(+) + 2,3-diketogulonate ⇌ dehydroascorbate (bicyclic form) | intracellular | - | - | -
MNXR30608_i: citrate hydroxymutase | isocitrate(3-) ⇌ citrate | intracellular | 4.2.1.3 | STMDT12_C01590 or STMDT12_C17340 | -
MNXR6217_i: 3-isopropylmalate dehydratase | (2S)-2-isopropylmalate(2-) ⇌ (2R,3S)-3-isopropylmalate(2-) | intracellular | 4.2.1.33 | STMDT12_C01120 or STMDT12_C03930 or STMDT12_C01110 or STMDT12_C03940 or MetaCyc_GH9O_139_MONOMER or MetaCyc_GH9O_140_MONOMER or MetaCyc_GH9O_3264_MONOMER | -
MNXR20574_i | H(+) + ADP + an N-acyl-D-mannosamine 6-phosphate ⇌ ATP + an N-acyl-D-mannosamine | intracellular | 2.7.1.60 | MetaCyc_GH9O_4150_MONOMER | -
MNXR20028_i | a 3'-terminal unsaturated sugar + a 5'-phosphopolynucleotide ⇌ a DNA containing abasic site | intracellular | 4.2.99.18 | MetaCyc_GH9O_1864_MONOMER | -
MNXR61737_i | a DNA containing pyrimidine dimer + H2O ⇌ a DNA containing abasic site | intracellular | 3.2.2.17 | MetaCyc_GH9O_5147_MONOMER | -
MNXR63865_i | a C terminal 32 aminoacid peptide + a large subunit of hydrogenase 3 ⇌ a precursor of large subunit of hydrogenase 3 + H2O | intracellular | 3.4.23.51 | MetaCyc_GH9O_3530_MONOMER | -
MNXR19648_i | an AP(apurinic or apyrimidinic) site created by glycosylic bond cleavage ⇌ AP site removed from DNA | intracellular | 3.1.21.2 | MetaCyc_GH9O_803_MONOMER | -
MNXR61929_i | cyclobutadipyrimidine ⇌ DNA-Adjacent-Pyrimidines | intracellular | 4.1.99.3 | MetaCyc_GH9O_2822_MONOMER | -
MNXR58022_i | H2O + 1D-myo-inositol 6-phosphate(2-) ⇌ myo-inositol + phosphate | intracellular | 3.1.3.25 | MetaCyc_GH9O_2429_MONOMER | -
MNXR62244_i | myo-inositol + phosphate ⇌ 1D-myo-inositol (5)-monophosphate + H2O | intracellular | 3.1.3.25 | MetaCyc_GH9O_2429_MONOMER | -
MNXR37344_i | H2O + myo-inositol monophosphate ⇌ myo-inositol + phosphate | intracellular | 3.1.3.25 | MetaCyc_GH9O_2429_MONOMER | -
MNXR63326_i | H2O + 1D-myo-inositol (2) monophosphate ⇌ myo-inositol + phosphate | intracellular | - | - | -
MNXR24194_i | a DNA segment ⇌ a DNA segment in reverse orientation | intracellular | 5.99.1.- | MetaCyc_GH9O_3509_MONOMER | -
MNXR24139_i | an AP(apurinic or apyrimidinic) site created by glycosylic bond cleavage ⇌ a damaged DNA (purine or pyrimidine) | intracellular | 3.2.2.23 | MetaCyc_GH9O_4614_MONOMER | -
MNXR300_i: D-arabinose-5-phosphate aldose-ketose-isomerase | D-arabinose 5-phosphate ⇌ D-ribulose 5-phosphate(2-) | intracellular | 5.3.1.13 | MetaCyc_GH9O_3520_MONOMER or MetaCyc_GH9O_4123_MONOMER | -
MNXR4586_i | H(+) + D-ribulose 5-phosphate(2-) + ADP ⇌ ATP + D-ribulose | intracellular | 2.7.1.16, 2.7.1.47 | - | -
MNXR61924_i | D-lyxose ⇌ D-ribulose | intracellular | 5.3.1.3 | MetaCyc_GH9O_3695_MONOMER | -
MNXR9565_i | H(+) + H2O + guanidine + (S)-1-pyrroline-5-carboxylate ⇌ H(+) + N(omega)-hydroxyarginine | intracellular | 1.14.11.34 | - | -
MNXR62122_i | H(+) + L-xylulose 5-phosphate(2-) + ADP ⇌ L(or D)-ribulose + ATP | intracellular | 2.7.1.16 | MetaCyc_GH9O_129_MONOMER | -
MNXR5448_i | H(+) + ADP + L-ribulose 5-phosphate(2-) ⇌ ATP + L-ribulose | intracellular | 2.7.1.16 | - | -
MNXR5440_i | L-ribulose ⇌ L-arabinopyranose | intracellular | 5.3.1.4 | MetaCyc_GH9O_128_MONOMER | -
MNXR24217_i | a peptidoglycan polymer ⇌ a peptidoglycan polymer with GlcNAc end + a peptidoglycan polymer with 1,6-anhydromuropeptide end | intracellular | 3.2.1.- | MetaCyc_GH9O_3346_MONOMER or MetaCyc_GH9O_3511_MONOMER or MetaCyc_GH9O_3710_MONOMER or MetaCyc_GH9O_5749_MONOMER | -
MNXR20038_i | a protein with correct disulfide bonds ⇌ a protein with incorrect disulfide bonds | intracellular | 5.3.4.1 | MetaCyc_GH9O_2948_MONOMER or MetaCyc_GH9O_4946_MONOMER | -
MNXR56429_i | H(+) + serine zwitterion + phosphate ⇌ H(+) + O-phosphonatooxyserine(2-) + H2O | intracellular | 3.1.3.3 | MetaCyc_GH9O_5745_MONOMER | -
MNXR61895_i | H2O + crotonobetainyl-CoA ⇌ L-carnitinyl-CoA | intracellular | 4.2.1.- | MetaCyc_GH9O_85_MONOMER | -
MNXR62778_i | H(+) + H2O + N-methylmyosmine ⇌ H(+) + pseudooxynicotine | intracellular | - | - | -
MNXR48354_i | a tRNA pseudouridine38-40 ⇌ a tRNA uridine38-40 | intracellular | 5.4.99.12 | MetaCyc_GH9O_120_MONOMER or MetaCyc_GH9O_600_MONOMER or MetaCyc_GH9O_3633_MONOMER or MetaCyc_GH9O_3677_MONOMER or MetaCyc_GH9O_4086_MONOMER | -
MNXR61487_i | a DNA containing 6-O-methylguanine + peptidyl-cysteine ⇌ DNA (without 6-O-methylguanine) + a protein-S-methyl-L-cysteine | intracellular | 2.1.1.63 | MetaCyc_GH9O_1600_MONOMER | -
MNXR21353_i | H2O + benzyl benzoate ⇌ H(+) + benzoate + benzyl alcohol | intracellular | - | - | -
MNXR9766_i | H2O + benzoyl-CoA ⇌ H(+) + CoA + benzoate | intracellular | 3.1.2.23 | - | -
MNXR9281_i: benzoyl-CoA:benzyl alcohol O-benzoyltransferase | CoA + benzyl benzoate ⇌ benzoyl-CoA + benzyl alcohol | intracellular | 2.3.1.196 | - | -
MNXR8754_i | beta-D-galactose ⇌ alpha-D-galactose | intracellular | 5.1.3.3, 5.1.3.- | MetaCyc_GH9O_2745_MONOMER | -
MNXR20373_i | H(+) + alpha-D-galactose 1-phosphate(2-) + ADP ⇌ ATP + alpha-D-galactose | intracellular | 2.7.1.6 | MetaCyc_GH9O_2744_MONOMER | -
MNXR21524_i | stachyose + H2O ⇌ alpha-D-galactose + raffinose | intracellular | 3.2.1.22 | MetaCyc_GH9O_5289_MONOMER | -
MNXR62547_i | A + alpha-D-galactose ⇌ H2O + alpha-D-galactoside | intracellular | 3.2.1.22 | MetaCyc_GH9O_5289_MONOMER | -
MNXR20123_i | H2O + beta-melibiose ⇌ beta-D-glucose + alpha-D-galactose | intracellular | 3.2.1.22 | MetaCyc_GH9O_5289_MONOMER | -
MNXR24841_i | H2O + alpha,alpha-trehalose 6-phosphate(2-) ⇌ beta-D-glucose + beta-D-glucose 6-phosphate(2-) | intracellular | 3.2.1.93 | MetaCyc_GH9O_5594_MONOMER | -
MNXR22119_i | beta-D-glucose + alpha-D-xylose ⇌ isoprimeverose + H2O | intracellular | 3.2.1.177 | MetaCyc_GH9O_4640_MONOMER | -
MNXR6513_i | H2O + raffinose ⇌ sucrose + alpha-D-galactose | intracellular | 3.2.1.-, 3.2.1.22 | MetaCyc_GH9O_5289_MONOMER | -
MNXR59188_i: Sugar-phosphate phosphohydrolase | H2O + sugar phosphate ⇌ sucrose + phosphate | intracellular | 3.1.3.23 | MetaCyc_GH9O_4759_MONOMER or MetaCyc_GH9O_4905_MONOMER | -
MNXR62091_i | 2 H(+) + (E)-cinnamoyl-CoA(4-) ⇌ 3-phenylpropionyl-CoA | intracellular | - | - | -
MNXR19002_i: D-glycero-beta-D-manno-heptose-7-phosphate aldose-ketose-isomerase | sedoheptulose 7-phosphate(2-) ⇌ D-glycero-D-manno-heptose 7-phosphate | intracellular | 5.3.1.28 | MetaCyc_GH9O_3285_MONOMER | -
MNXR58824_i | H(+) + D-glycero-beta-D-manno-heptose 1,7-bisphosphate + ADP ⇌ D-glycero-D-manno-heptose 7-phosphate + ATP | intracellular | 2.7.1.167 | MetaCyc_GH9O_3985_MONOMER | -
MNXR63873_i | single-stranded DNA ⇌ a short RNA Segment | intracellular | 2.7.7.- | MetaCyc_GH9O_3996_MONOMER | -
MNXR62102_i | ATP + cob(I)yrinate a,c-diamide ⇌ adenosylcob(III)yrinate a,c-diamide + triphosphate(4-) | intracellular | 2.5.1.17 | MetaCyc_GH9O_1523_MONOMER | -
MNXR61645_i | double-stranded DNA ⇌ a 5' phosphodinucleotide + a 5'-phosphooligonucleotide | intracellular | 3.1.21.1 | MetaCyc_GH9O_4922_MONOMER | -
MNXR63859_i | double-stranded DNA ⇌ a 5'-phosphooligonucleotide | intracellular | 3.1.11.5 | MetaCyc_GH9O_3715_MONOMER or MetaCyc_GH9O_3716_MONOMER or MetaCyc_GH9O_3718_MONOMER | -
MNXR965_i: Adenosine 3',5'-bisphosphate 3'-phosphohydrolase | H2O + adenosine 3',5'-bisphosphate ⇌ AMP + phosphate | intracellular | 3.1.3.7 | MetaCyc_GH9O_5532_MONOMER | -
MNXR49336_i | peptidylproline (ω = 180) ⇌ peptidylproline (ω = 0) | intracellular | 5.2.1.8 | MetaCyc_GH9O_116_MONOMER or MetaCyc_GH9O_3021_MONOMER or MetaCyc_GH9O_3117_MONOMER or MetaCyc_GH9O_4284_MONOMER or MetaCyc_GH9O_4286_MONOMER or MetaCyc_GH9O_4308_MONOMER or MetaCyc_GH9O_5521_MONOMER | -
MNXR49556_i | an epoxyqueuosine34 in tRNA ⇌ queuosine at position 34 of a tRNA | intracellular | - | MetaCyc_GH9O_5477_MONOMER | -
MNXR2316_i | (6R)-5,10-methenyltetrahydrofolate + ADP + phosphate ⇌ (6S)-5-formyltetrahydrofolate(2-) + ATP | intracellular | 6.3.3.2 | MetaCyc_GH9O_3805_MONOMER | -
MNXR32942_i | aldehydo-D-xylose ⇌ D-xylulose | intracellular | 5.3.1.5 | MetaCyc_GH9O_4536_MONOMER | -
MNXR5372_i | H(+) + D-xylulose 5-phosphate(2-) + ADP ⇌ ATP + D-xylulose | intracellular | 2.7.1.17 | MetaCyc_GH9O_4535_MONOMER | -
MNXR62606_i | H2O + Asn-tRNA(Asn) ⇌ 2 H(+) + L-asparagine zwitterion + tRNA(Asn) | intracellular | 3.1.1.29 | MetaCyc_GH9O_1441_MONOMER | -
MNXR24228_i | GlcNAc-1,6-anhMurNAc-L-Ala-γ-D-Glu-DAP-D-Ala + H2O ⇌ N-acetyl-β-D-glucosamine(anhydrous)-N-acetylmuramate + L-alanyl-gamma-D-glutamyl-meso-diaminopimelate-D-alanine | intracellular | 3.5.1.28 | MetaCyc_GH9O_181_MONOMER or MetaCyc_GH9O_502_MONOMER or MetaCyc_GH9O_3511_MONOMER or MetaCyc_GH9O_3713_MONOMER or MetaCyc_GH9O_5480_MONOMER | -
MNXR63890_i | N-acetyl-beta-D-glucosamine + 1,6-anhydro-N-acetyl-beta-muramate ⇌ N-acetyl-β-D-glucosamine(anhydrous)-N-acetylmuramate + H2O | intracellular | 3.2.1.52 | MetaCyc_GH9O_2310_MONOMER | -
MNXR24216_i | 3-methyladenine + a DNA containing a purinic site ⇌ a DNA with alkylated adenine + H2O | intracellular | 3.2.2.20 | MetaCyc_GH9O_4515_MONOMER | -
MNXR37313_i | beta-D-glucose 1-phosphate(2-) ⇌ alpha-D-glucose 1-phosphate(2-) | intracellular | - | - | -
MNXR61951_i | H(+) + dTDP + alpha-D-FucNAc4-(1->4)-beta-D-ManNAcA-(1->4)-D-GlcNAc-undecaprenyl diphosphate ⇌ beta-D-ManNAcA-(1->4)-alpha-D-GlcNAc-1-diphospho-ditrans,octacis-undecaprenol + dTDP-4-acetamido-4,6-dideoxy-D-galactose | intracellular | 2.4.1.- | MetaCyc_GH9O_4862_MONOMER | -
MNXR62919_i | H2O + phosphatidylglycerophosphate (1-octadecenoyl(9Z), 2-palmitoyl) ⇌ phosphate + 1-18:1-2-16:0-phosphatidylglycerol | intracellular | 3.1.3.27 | MetaCyc_GH9O_1538_MONOMER or MetaCyc_GH9O_3156_MONOMER | -
MNXR11794_i: ATP:D-hexose 6-phosphotransferase | H(+) + D-hexose 6-phosphate + ADP ⇌ D-hexose + ATP | intracellular | 2.7.1.1 | MetaCyc_GH9O_555_MONOMER | -
MNXR2850_i | D-galacturonate ⇌ D-tagaturonate | intracellular | 5.3.1.12 | MetaCyc_GH9O_3907_MONOMER | -
MNXR23552_i | (Z)-but-2-ene-1,2,3-tricarboxylate ⇌ trans-2-methylaconitate | intracellular | - | - | -
MNXR63869_i | GMP(3-) + N(alpha)-acetyl-L-lysine methyl ester ⇌ N(epsilon)-(5'-guanylyl)-N(alpha)-acetyl-L-lysine methyl ester + H2O | intracellular | 3.9.1.- | MetaCyc_GH9O_2314_MONOMER | -
MNXR61712_i | an N-acetyl-β-D-hexosaminide + H2O ⇌ an N-acetyl-β-D-hexosamine + A | intracellular | 3.2.1.52 | MetaCyc_GH9O_2310_MONOMER | -
MNXR21669_i | H2O + 5-chloro-4-hydroxy-2-oxopentanoate ⇌ 5-chloro-5-deoxy-D-ribonate | intracellular | 4.2.1.- | MetaCyc_GH9O_4839_MONOMER | -
MNXR62415_i | H2O + an N-acetyl-D-galactosalaminyl-[glycoprotein] ⇌ Polysaccharide + N-acetyl-beta-D-galactosamine | intracellular | 3.2.1.52 | MetaCyc_GH9O_2310_MONOMER | -
MNXR62645_i | H2O + beta-D-GlcpNAc-(1->4)-beta-D-GlcpNAc-(1->4)-beta-D-GlcpNAc ⇌ N-acetyl-D-glucosamine + N,N'-diacetylchitobiose | intracellular | 3.2.1.52 | MetaCyc_GH9O_2310_MONOMER | -
MNXR63871_i | ADP + single-stranded DNA + phosphate ⇌ a supercoiled duplex DNA + ATP | intracellular | - | MetaCyc_GH9O_2681_MONOMER or MetaCyc_GH9O_4634_MONOMER or MetaCyc_GH9O_4901_MONOMER or MetaCyc_GH9O_5219_MONOMER | -
MNXR20567_i | H(+) + N-acetyl-D-glucosamine 6-phosphate + ADP ⇌ N-acetyl-beta-D-glucosamine + ATP | intracellular | 2.7.1.59 | MetaCyc_GH9O_2295_MONOMER | -
MNXR19906_i | cleaved repressor LexA ⇌ repressor LexA | intracellular | 3.4.21.88 | MetaCyc_GH9O_5209_MONOMER | -
MNXR63918_i | H2O + 3-trans,5-cis-tetradecadienoyl-CoA ⇌ H(+) + CoA + 3-trans,5-cis-tetradecadienoate | intracellular | 3.1.2.- | MetaCyc_GH9O_3103_MONOMER | -
MNXR17944_i: D-ribose pyranase | beta-D-ribopyranose ⇌ beta-D-ribose | intracellular | 5.-.-.-, 5.4.99.-, 5.5.1.n1 | MetaCyc_GH9O_4815_MONOMER | -
MNXR19655_i | DNA combined with exogenous DNA to form a recombinational junction ⇌ resolution of recombinational junction formation of two intact strands | intracellular | 3.1.22.4 | MetaCyc_GH9O_1264_MONOMER | -
MNXR9194_i | a 23S rRNA pseudouridine746 ⇌ a 23S rRNA uridine746 | intracellular | 5.4.99.29 | MetaCyc_GH9O_3365_MONOMER or MetaCyc_GH9O_5176_MONOMER | -
MNXR21744_i | a 23S rRNA pseudouridine1911/1915/1917 ⇌ a 23S rRNA uridine1911/1915/1917 | intracellular | 5.4.99.23 | MetaCyc_GH9O_3365_MONOMER or MetaCyc_GH9O_5176_MONOMER | -
MNXR24435_i | trehalose-cis-keto-mono-mycolate + phosphate ⇌ 6-O-cis-keto-mycolyl-trehalose-6-phosphate + H2O | intracellular | 3.1.3.12 | MetaCyc_GH9O_1227_MONOMER | -
MNXR9197_i | a 23S rRNA pseudouridine2457 ⇌ a 23S rRNA uridine2457 | intracellular | 5.4.99.20 | MetaCyc_GH9O_3365_MONOMER or MetaCyc_GH9O_5176_MONOMER | -
MNXR24432_i | alpha,alpha'-trehalose 6-mycolate + phosphate ⇌ 6-O-mycolyl-trehalose-6-phosphate + H2O | intracellular | 3.1.3.12 | MetaCyc_GH9O_1227_MONOMER | -
MNXR21745_i | a 23S rRNA pseudouridine955/2504/2580 ⇌ a 23S rRNA uridine955/2504/2580 | intracellular | 5.4.99.24 | MetaCyc_GH9O_2335_MONOMER or MetaCyc_GH9O_3365_MONOMER or MetaCyc_GH9O_5176_MONOMER | -
MNXR9198_i | a 23S rRNA pseudouridine2604 ⇌ a uridine2604 in 23S rRNA | intracellular | 5.4.99.21 | MetaCyc_GH9O_3365_MONOMER or MetaCyc_GH9O_5176_MONOMER | -
MNXR24436_i | trehalose-trans-keto-mono-mycolate + phosphate ⇌ 6-O-trans-keto-mycolyl-trehalose-6-phosphate + H2O | intracellular | 3.1.3.12 | MetaCyc_GH9O_1227_MONOMER | -
MNXR9199_i | a pseudouridine2605 in 23S rRNA ⇌ a 23S rRNA uridine2605 | intracellular | 5.4.99.22 | MetaCyc_GH9O_3365_MONOMER or MetaCyc_GH9O_5176_MONOMER | -
MNXR24433_i | trehalose-cis-methoxy-mono-mycolate + phosphate ⇌ 6-O-cis-methoxy-mycolyl-trehalose-6-phosphate + H2O | intracellular | 3.1.3.12 | MetaCyc_GH9O_1227_MONOMER | -
MNXR24434_i | trehalose-trans-methoxy-mono-mycolate + phosphate ⇌ 6-O-trans-methoxy-mycolyl-trehalose-6-phosphate + H2O | intracellular | 3.1.3.12 | MetaCyc_GH9O_1227_MONOMER | -
MNXR20632_i | a phosphorylated isocitrate dehydrogenase + ADP ⇌ an isocitrate dehydrogenase + ATP | intracellular | 2.7.11.5 | MetaCyc_GH9O_5168_MONOMER | -
MNXR20792_i | (S)-4,5-dihydroxypentane-2,3-dione ⇌ (2S,4S)-2-methyl-2,4-dihydroxydihydrofuran-3-one | intracellular | - | - | -
MNXR20794_i | H2O + (2S,4S)-2-methyl-2,4-dihydroxydihydrofuran-3-one ⇌ (2S,4S)-2-methyl-2,3,3,4-tetrahydroxytetrahydrofuran | intracellular | - | - | -
MNXR20037_i | a cis-Δ3-decenoyl-[acp] ⇌ a trans-Δ2-decenoyl-[acp] | intracellular | 5.3.3.14 | - | -
MNXR63002_i | 2-Hydroxy-2,4-pentadienoate ⇌ (3Z)-2-oxopent-3-enoate | intracellular | - | - | -
MNXR24096_i | H(+) + 3-isopropenyl-6-oxoheptanoate ⇌ 7-hydroxy-4-isopropenyl-7-methyloxepan-2-one | intracellular | 1.14.13.105 | - | -
RXN-14026 | CMP + H2O ⇌ cytidine + phosphate | intracellular | - | MetaCyc_GH9O_3066_MONOMER | -
MNXR63184_i | 2-acylglycerol ⇌ a monoacylglycerol | intracellular | - | - | -
MNXR11325_i | H(+) + GMP(3-) + adenosylcobalamin 5'-phosphate ⇌ adenosylcobinamide-GDP + alpha-ribazole 5'-phosphate(2-) | intracellular | 2.7.8.26 | MetaCyc_GH9O_1086_MONOMER | -
MNXR9339_i | H2O + adenosylcobalamin 5'-phosphate ⇌ adenosylcobalamin + phosphate | intracellular | 3.1.3.73 | MetaCyc_GH9O_2900_MONOMER | -
MNXR22398_i | 2,3-diketogulonate ⇌ 2-carboxy-L-xylonolactone | intracellular | - | - | -
MNXR22399_i | H2O + 2-carboxy-L-xylonolactone ⇌ H(+) + 2-carboxy-L-threo-pentonate | intracellular | - | - | -
MNXR61609_i | H(+) + a purine diphosphate + adenosylcobinamide phosphate(1-) ⇌ a purine triphosphate + adenosylcobinamide | intracellular | 2.7.1.156 | MetaCyc_GH9O_1085_MONOMER | -
MNXR22400_i | cyclic- 3,4-O-oxalyl-L-threonate ⇌ cyclic-2,3-O-oxalyl-L-threonate | intracellular | - | - | -
MNXR33149_i: 2-Deoxy-D-glucose 6-phosphate phosphohydrolase | H2O + 2-deoxy-D-glucose 6-phosphate ⇌ phosphate + 2-deoxy-D-glucose | intracellular | 3.1.3.68 | MetaCyc_GH9O_2015_MONOMER | -
MNXR24190_i | a 3' half-tRNA molecule with a hydroxyl on its 5' end ⇌ a ligated tRNA | intracellular | 6.5.1.- | MetaCyc_GH9O_238_MONOMER | -
MNXR24355_i | ferric (2,3-dihydroxybenzoylserine)3 ⇌ ferric enterobactin + H2O | intracellular | - | MetaCyc_GH9O_2970_MONOMER | -
MNXR9192_i | a tRNA pseudouridine13 ⇌ a tRNA uridine13 | intracellular | 5.4.99.27 | MetaCyc_GH9O_3677_MONOMER | -
MNXR9193_i | a tRNA pseudouridine32 ⇌ a tRNA uridine32 | intracellular | 5.4.99.28 | MetaCyc_GH9O_3677_MONOMER | -
MNXR1900_i | 3 H2O + enterobactin ⇌ 3 H(+) + 3 N-(2,3-dihydroxybenzoyl)-L-serinate | intracellular | - | MetaCyc_GH9O_2970_MONOMER | -
MNXR9190_i | a tRNA pseudouridine55 ⇌ a tRNA uridine55 | intracellular | 5.4.99.25 | MetaCyc_GH9O_3677_MONOMER | -
MNXR24324_i | AMP + RNase II substrate with no poly-A tail ⇌ RNase II poly-A substrate mRNA | intracellular | 3.1.13.1 | MetaCyc_GH9O_666_MONOMER or MetaCyc_GH9O_1550_MONOMER or MetaCyc_GH9O_1884_MONOMER or MetaCyc_GH9O_4188_MONOMER | -
MNXR9191_i | a tRNA pseudouridine65 ⇌ a tRNA uridine65 | intracellular | 5.4.99.26 | MetaCyc_GH9O_3677_MONOMER | -
MNXR62124_i | (S)-4,5-dihydroxypentane-2,3-dione ⇌ (2R,4S)-2-methyl-2,4-dihydroxydihydrofuran-3-one | intracellular | - | - | -
MNXR62125_i | H2O + (2R,4S)-2-methyl-2,4-dihydroxydihydrofuran-3-one ⇌ (2R,4S)-2-methyltetrahydrofuran-2,3,3,4-tetrol | intracellular | - | - | -
MNXR19561_i | H(+) + ADP + a protein-L-tyrosine phosphate ⇌ ATP + a [protein]-L-tyrosine | intracellular | 2.7.10.1, 2.7.10.2 | MetaCyc_GH9O_912_MONOMER | -
MNXR20666_i | H2O + a protein-L-tyrosine phosphate ⇌ a [protein]-L-tyrosine + phosphate | intracellular | 3.1.3.48 | MetaCyc_GH9O_911_MONOMER | -
MNXR63637_i | H(+) + an aminated amine donor + vanillin ⇌ vanillylamine + a deaminated amine donor | intracellular | 2.6.1.- | MetaCyc_GH9O_2952_MONOMER | -
MNXR61838_i | ATP + double-stranded DNA ⇌ a negatively supercoiled DNA + ADP + phosphate | intracellular | 5.99.1.3 | MetaCyc_GH9O_714_MONOMER or MetaCyc_GH9O_4763_MONOMER | -
MNXR20040_i | a negatively supercoiled DNA ⇌ a relaxed DNA | intracellular | 5.99.1.2 | MetaCyc_GH9O_1529_MONOMER or MetaCyc_GH9O_2042_MONOMER or MetaCyc_GH9O_3954_MONOMER or MetaCyc_GH9O_3962_MONOMER or MetaCyc_GH9O_5336_MONOMER | -
MNXR63919_i | 3-trans,5-cis-tetradecadienoyl-CoA ⇌ 2-trans,5-cis-tetradecadienoyl-CoA | intracellular | - | - | -
MNXR24269_i | H2O + 2-trans,5-cis-tetradecadienoyl-CoA ⇌ 3-hydroxy-5-cis-tetradecenoyl-CoA | intracellular | - | - | -
MNXR49853_i | H2O + peptidoglycan D-alanyl-DAP crosslink ⇌ peptidoglycan tetrapeptide, glycan chain 1 + peptidoglycan tetrapeptide, glycan chain 2 | intracellular | 3.4.-.- | MetaCyc_GH9O_849_MONOMER | -
MNXR726_i: ATP:1,6-anhydro-N-acetylmuramate 6-phosphotransferase | H2O + 1,6-anhydro-N-acetyl-beta-muramate + ATP ⇌ H(+) + N-acetyl-beta-muramate 6-phosphate + ADP | intracellular | 2.7.1.170 | MetaCyc_GH9O_1872_MONOMER | -
MNXR37949_i | H2O + xylan ⇌ alpha-D-xylose | intracellular | 3.2.1.177 | MetaCyc_GH9O_4640_MONOMER | -
BIOMASS_REACTION | glycine + L-tyrosine zwitterion + L-aspartate(1-) + L-lysinium(1+) + L-threonine zwitterion + L-isoleucine zwitterion + L-leucine zwitterion + L-valine zwitterion + L-argininium(1+) + L-asparagine zwitterion + glutamate(1-) + L-glutamine zwitterion + L-proline + L-histidine zwitterion + L-alanine zwitterion + L-serine + L-cysteine zwitterion + L-methionine zwitterion + L-phenylalanine + L-tryptophan zwitterion + AMP + GMP(3-) + CMP + UMP(2-) + dAMP + dGMP(2-) + dCMP(2-) + dTMP + glycogen + ATP → ADP + phosphate + biomass | biomass | - | - | -
MNXR59435_i: Arylsulfate:phenol sulfotransferase | aryl sulfate + phenol ⇌ aryl sulfate + phenol | intracellular | 2.8.2.22 | MetaCyc_GH9O_3975_MONOMER | -
MNXR20651_i | ATP + long chain polyphosphate ⇌ long chain polyphosphate + ADP | intracellular | 2.7.4.1 | MetaCyc_GH9O_441_MONOMER | -
MNXR20341_i | H2O + long chain polyphosphate ⇌ long chain polyphosphate + phosphate | intracellular | 3.6.1.11 | MetaCyc_GH9O_440_MONOMER | -
MNXR19827_i | polypeptide ⇌ 2 polypeptide | intracellular | 3.4.11.-, 3.4.11.2, 3.4.21.- | MetaCyc_GH9O_266_MONOMER or MetaCyc_GH9O_4163_MONOMER or MetaCyc_GH9O_4165_MONOMER or MetaCyc_GH9O_2499_MONOMER | -